Primary bile acid biosynthesis in Latilactobacillus sakei
Subsystem of Lactobacillus sakei strain RI-516 (Tjmoutinho/Lactobacillus), a genome-scale metabolic model of Latilactobacillus sakei. It holds 6 reactions and 2 genes.
The model file names no subsystems; reactions are grouped by the subsystem or pathway that their identifiers have in BiGG, VMH, KEGG or MetaCyc, so a group may be only a fragment of its pathway.

reaction | equation | compartment | EC | gene rule | PMID
chenodeoxycholoyltaurine amidohydrolase | H2O + Taurochenodeoxycholate ⇌ Taurine + Chenodiol | cytosol | 3.5.1.24, 3.5.1.74 | 1599__SBML_DOTCSBML_DOT__peg_._813 | -
Taurocholate amidohydrolase | H2O + Taurocholate ⇌ Taurine + Cholate | cytosol | 3.5.1.24 | 1599__SBML_DOTCSBML_DOT__peg_._813 | -
Glycocholate amidohydrolase | H2O + Glycocholate ⇌ Glycine + Cholate | cytosol | 3.5.1.24 | 1599__SBML_DOTCSBML_DOT__peg_._813 | -
Glycochenodeoxycholate amidohydrolase | H2O + Glycochenodeoxycholate ⇌ Glycine + Chenodiol | cytosol | 3.5.1.24 | 1599__SBML_DOTCSBML_DOT__peg_._813 | -
3alpha,7alpha,12alpha-trihydroxy-5beta-cholanoyl-CoA:propanoyl-CoA C-acyltransferase | Propionyl-CoA + Choloyl-CoA ⇌ CoA + 3alpha,7alpha,12alpha-Trihydroxy-5beta-24-oxocholestanoyl-CoA | cytosol | 2.3.1.176 | 1599__SBML_DOTCSBML_DOT__peg_._1172 | -
Propanoyl-CoA:acetyl-CoA C-acyltransferase | Propionyl-CoA + Chenodeoxycholoyl-CoA ⇌ CoA + 3alpha,7alpha-Dihydroxy-5beta-24-oxocholestanoyl-CoA | cytosol | 2.3.1.176 | 1599__SBML_DOTCSBML_DOT__peg_._1172 | -

Genes: 1599__SBML_DOTCSBML_DOT__peg_._813, 1599__SBML_DOTCSBML_DOT__peg_._1172